Biosynthesis of nucleotide sugars - Corynebacterium pseudotuberculosis 1/06-A
KEGG pathway cod01250
Organism: Corynebacterium pseudotuberculosis 1/06-A (Prokaryotes > Bacteria > Actinomycetota > Corynebacterium)
Projected from a reference pathway through KEGG orthologs, so not all of it need apply to this organism.
Class: Pathway map

UDP-MurNAc biosynthesis, Fru-6P => UDP-MurNAc (module M00995, complete in this genome)
(1) D-Fructose 6-phosphate => D-Glucosamine 6-phosphate. L-Glutamine + D-Fructose 6-phosphate <=> L-Glutamate + D-Glucosamine 6-phosphate (R00768, EC 2.6.1.16). Catalysed by glutamine---fructose-6-phosphate transaminase (isomerizing): glmS (Cp106_1470).
(2) D-Glucosamine 6-phosphate => alpha-D-Glucosamine 1-phosphate. alpha-D-Glucosamine 1-phosphate <=> D-Glucosamine 6-phosphate (R02060, EC 5.4.2.10). Catalysed by phosphoglucosamine mutase: glmM (Cp106_0397).
(3) alpha-D-Glucosamine 1-phosphate => N-Acetyl-alpha-D-glucosamine 1-phosphate. Acetyl-CoA + alpha-D-Glucosamine 1-phosphate <=> CoA + N-Acetyl-alpha-D-glucosamine 1-phosphate (R05332, EC 2.3.1.157). Catalysed by bifunctional UDP-N-acetylglucosamine pyrophosphorylase / glucosamine-1-phosphate N-acetyltransferase: glmU (Cp106_0690).
(4) N-Acetyl-alpha-D-glucosamine 1-phosphate => UDP-N-acetyl-alpha-D-glucosamine. UTP + N-Acetyl-alpha-D-glucosamine 1-phosphate <=> Diphosphate + UDP-N-acetyl-alpha-D-glucosamine (R00416, EC 2.7.7.23). Catalysed by bifunctional UDP-N-acetylglucosamine pyrophosphorylase / glucosamine-1-phosphate N-acetyltransferase: glmU.
(5) UDP-N-acetyl-alpha-D-glucosamine => UDP-N-acetyl-3-(1-carboxyvinyl)-D-glucosamine. Phosphoenolpyruvate + UDP-N-acetyl-alpha-D-glucosamine <=> UDP-N-acetyl-3-(1-carboxyvinyl)-D-glucosamine + Orthophosphate (R00660, EC 2.5.1.7). Catalysed by UDP-N-acetylglucosamine 1-carboxyvinyltransferase: murA (Cp106_1652).
(6) UDP-N-acetyl-3-(1-carboxyvinyl)-D-glucosamine => UDP-N-acetylmuramate. UDP-N-acetylmuramate + NAD+ <=> UDP-N-acetyl-3-(1-carboxyvinyl)-D-glucosamine + NADH + H+ (R03191, EC 1.3.1.98). Catalysed by UDP-N-acetylmuramate dehydrogenase: murB (Cp106_0248). Alternatively: UDP-N-acetylmuramate + NADP+ <=> UDP-N-acetyl-3-(1-carboxyvinyl)-D-glucosamine + NADPH + H+ (R03192, EC 1.3.1.98). Catalysed by UDP-N-acetylmuramate dehydrogenase: murB.

UDP-Glc biosynthesis, Glc => UDP-Glc (module M00549, complete in this genome)
(1) alpha-D-Glucose => alpha-D-Glucose 6-phosphate. ATP + alpha-D-Glucose <=> ADP + alpha-D-Glucose 6-phosphate (R01786, EC 2.7.1.2). Catalysed by glucokinase: glk (Cp106_1398), nanK (Cp106_2019). Alternatively: Polyphosphate + alpha-D-Glucose <=> Polyphosphate + alpha-D-Glucose 6-phosphate (R02189, EC 2.7.1.63). Catalysed by polyphosphate glucokinase: ppgK (Cp106_1186).
(2) alpha-D-Glucose 6-phosphate => D-Glucose 1-phosphate. D-Glucose 1-phosphate <=> alpha-D-Glucose 6-phosphate (R00959, EC 5.4.2.2). Catalysed by phosphoglucomutase: pgm1 (Cp106_1646).
(3) D-Glucose 1-phosphate => UDP-glucose. UTP + D-Glucose 1-phosphate <=> Diphosphate + UDP-glucose (R00289, EC 2.7.7.9). Catalysed by UTP--glucose-1-phosphate uridylyltransferase: galU (Cp106_0654).

dTDP-L-Rha biosynthesis, Glc-1P => dTDP-L-Rha (module M00793, complete in this genome)
(1) D-Glucose 1-phosphate => dTDP-glucose. dTTP + D-Glucose 1-phosphate <=> Diphosphate + dTDP-glucose (R02328, EC 2.7.7.24). Catalysed by glucose-1-phosphate thymidylyltransferase: rfbA (Cp106_0226).
(2) dTDP-glucose => dTDP-4-oxo-6-deoxy-D-glucose. dTDP-glucose <=> dTDP-4-oxo-6-deoxy-D-glucose + H2O (R06513, EC 4.2.1.46). Catalysed by dTDP-glucose 4,6-dehydratase: rmlB (Cp106_0228).
(3) dTDP-4-oxo-6-deoxy-D-glucose <=> dTDP-4-dehydro-beta-L-rhamnose (R06514, EC 5.1.3.13). Catalysed by dTDP-4-dehydrorhamnose 3,5-epimerase: rmlD (Cp106_0227).
(4) dTDP-4-dehydro-beta-L-rhamnose => dTDP-L-rhamnose. dTDP-L-rhamnose + NADP+ <=> dTDP-4-dehydro-beta-L-rhamnose + NADPH + H+ (R02777, EC 1.1.1.133). Catalysed by dTDP-4-dehydrorhamnose reductase: rmlD.

UDP-Gal biosynthesis, Gal => UDP-Gal (module M00554, complete in this genome)
(1) alpha-D-Galactose => alpha-D-Galactose 1-phosphate. ATP + alpha-D-Galactose <=> ADP + alpha-D-Galactose 1-phosphate (R01092, EC 2.7.1.6). Catalysed by galactokinase: galK (Cp106_0793), Cp106_1449.
(2) alpha-D-Galactose 1-phosphate => UDP-alpha-D-galactose. UDP-glucose + alpha-D-Galactose 1-phosphate <=> D-Glucose 1-phosphate + UDP-alpha-D-galactose (R00955, EC 2.7.7.12). Catalysed by UDPglucose--hexose-1-phosphate uridylyltransferase: galT (Cp106_0792).

UDP-Galf biosynthesis, UDP-Glc => UDP-Galf (module M01004, complete in this genome)
(1) UDP-glucose <=> UDP-alpha-D-galactose (R00291, EC 5.1.3.2). Catalysed by UDP-glucose 4-epimerase: galE (Cp106_1196).
(2) UDP-alpha-D-galactose <=> UDP-alpha-D-galactofuranose (R00505, EC 5.4.99.9). Catalysed by UDP-galactopyranose mutase: glf (Cp106_1924).

Further reactions
- D-Mannose 6-phosphate <=> D-Mannose 1-phosphate (R01818, EC 5.4.2.8). Catalysed by phosphomannomutase: pmmB (Cp106_0164), manB (Cp106_0461), manB (Cp106_0497).
- UDP-glucose => UDP-glucuronate. UDP-glucose + H2O + 2 NAD+ <=> UDP-glucuronate + 2 NADH + 2 H+ (R00286, EC 1.1.1.22). Catalysed by UDPglucose 6-dehydrogenase: udgA (Cp106_1887).
- D-Glucose 1-phosphate => ADP-glucose. ATP + D-Glucose 1-phosphate <=> Diphosphate + ADP-glucose (R00948, EC 2.7.7.27). Catalysed by glucose-1-phosphate adenylyltransferase: glgC (Cp106_0773).
- alpha-D-Glucose 6-phosphate <=> D-Fructose 6-phosphate (R13199, EC 5.3.1.9). Catalysed by glucose-6-phosphate isomerase: pgi (Cp106_0623).
- UDP-L-arabinose <=> UDP-L-arabinofuranose (R09009, EC 5.4.99.9). Catalysed by UDP-galactopyranose mutase: glf.

Modules complete in this genome
- UDP-Glc biosynthesis, Glc => UDP-Glc (M00549)
- UDP-Gal biosynthesis, Gal => UDP-Gal (M00554)
- dTDP-L-Rha biosynthesis, Glc-1P => dTDP-L-Rha (M00793)
- UDP-GlcNAc biosynthesis, prokaryotes, Fru-6P => UDP-GlcNAc (M00909)
- UDP-MurNAc biosynthesis, Fru-6P => UDP-MurNAc (M00995)
- UDP-Galf biosynthesis, UDP-Glc => UDP-Galf (M01004)
